# Glycerolipid metabolism - Listeria monocytogenes SLCC2479 (serotype 3c)
KEGG pathway lmoy00561
Organism: Listeria monocytogenes SLCC2479 (serotype 3c) (Prokaryotes > Bacteria > Bacilli > Listeria)
Derived from the reference map by orthology, which does not show that the pathway is active here.
Class: Metabolism > Lipid metabolism

Reactions
  1-Acyl-sn-glycerol 3-phosphate => Phosphatidate. Phosphatidate + CoA <=> 1-Acyl-sn-glycerol 3-phosphate + Acyl-CoA (R02241, EC 2.3.1.51). Catalysed by 1-acyl-sn-glycerol-3-phosphate acyltransferase: LMOSLCC2479_1711.
  Glycerol => sn-Glycerol 3-phosphate. ATP + Glycerol <=> ADP + sn-Glycerol 3-phosphate (R00847, EC 2.7.1.30). Catalysed by glycerol kinase: glpK-1 (LMOSLCC2479_1047), glpK (LMOSLCC2479_1599).
  Acyl phosphate + sn-Glycerol 3-phosphate => 1-Acyl-sn-glycerol 3-phosphate. Acyl phosphate + sn-Glycerol 3-phosphate <=> 1-Acyl-sn-glycerol 3-phosphate + Orthophosphate (R12241, EC 2.3.1.275). Catalysed by acyl phosphate:glycerol-3-phosphate acyltransferase: LMOSLCC2479_1344.
  1,2-Diacyl-sn-glycerol => Phosphatidate. ATP + 1,2-Diacyl-sn-glycerol <=> ADP + Phosphatidate (R02240, EC 2.7.1.107). Catalysed by diacylglycerol kinase (ATP): LMOSLCC2479_1817.
  Diglucosyldiacylglycerol => Glycerophosphoglycoglycerolipid. Phosphatidylglycerol + Diglucosyldiacylglycerol <=> 1,2-Diacyl-sn-glycerol + Glycerophosphoglycoglycerolipid (R05081, EC 2.7.8.20). Catalysed by lipoteichoic acid synthase: LMOSLCC2479_0938.
  1,2-Diacyl-sn-glycerol => 1,2-Diacyl-3-alpha-D-glucosyl-sn-glycerol. UDP-glucose + 1,2-Diacyl-sn-glycerol <=> UDP + 1,2-Diacyl-3-alpha-D-glucosyl-sn-glycerol (R10850, EC 2.4.1.337). Catalysed by 1,2-diacylglycerol 3-alpha-glucosyltransferase: LMOSLCC2479_2618.
  alpha-Kojibiosyldiacylglycerol => Glycerophosphoglycoglycerolipid. Phosphatidylglycerol + alpha-Kojibiosyldiacylglycerol <=> 1,2-Diacyl-sn-glycerol + Glycerophosphoglycoglycerolipid (R10849, EC 2.7.8.20). Catalysed by lipoteichoic acid synthase: LMOSLCC2479_0938.
  Glycerol <=> Glycerone. Glycerol + NAD+ <=> Glycerone + NADH + H+ (R01034, EC 1.1.1.6). Catalysed by glycerol dehydrogenase: LMOSLCC2479_0344.
  Glycerone => Glycerone phosphate. Phosphoenolpyruvate + Glycerone <=> Pyruvate + Glycerone phosphate (R01012, EC 2.7.1.121). Catalysed by phosphoenolpyruvate---glycerone phosphotransferase subunit DhaK: LMOSLCC2479_0348, LMOSLCC2479_2772; phosphoenolpyruvate---glycerone phosphotransferase subunit DhaL: LMOSLCC2479_0347, LMOSLCC2479_2773; phosphoenolpyruvate---glycerone phosphotransferase subunit DhaM: LMOSLCC2479_0351, LMOSLCC2479_2774.
  D-Glycerate => 2-Phospho-D-glycerate. D-Glycerate + ATP <=> 2-Phospho-D-glycerate + ADP (R08572, EC 2.7.1.165). Catalysed by glycerate 2-kinase: garK-2 (LMOSLCC2479_2911), garK-1 (LMOSLCC2479_2814).
  Acyl-[acyl-carrier protein] => Acyl phosphate. Acyl-[acyl-carrier protein] + Orthophosphate <=> Acyl phosphate + Acyl-carrier protein (R12240, EC 2.3.1.274). Catalysed by phosphate acyltransferase: plsX (LMOSLCC2479_1873).
